Cardiolipin Biosynthesis CL(10:0/16:1(11Z)/22:1(9Z)/22:1(11Z)) (PW005462)

Organism: Saccharomyces cerevisiae S288C
Source: YMDB

Reactions of these enzymes among the pathway's metabolites:
1. CDP-DG(16:0/16:0) + Glycerol 3-phosphate => PGP(16:0/16:0) + hydron + Cytidine monophosphate; enzyme: CDP-diacylglycerol--glycerol-3-phosphate 3-phosphatidyltransferase (PGS1)
2. PGP(16:0/16:0) + water => phosphate + PG(16:0/16:0); enzyme: Phosphatidylglycerophosphatase GEP4, mitochondrial (GEP4)
3. PG(16:0/16:0) + CDP-DG(16:0/16:0) => Cytidine monophosphate + Hydrogen Ion + CL(10:0/16:1(11Z)/22:1(9Z)/22:1(11Z)); enzyme: Cardiolipin synthase (CRD1)
4. CL(10:0/16:1(11Z)/22:1(9Z)/22:1(11Z)) => 1-MLCL(0:0/16:0/16:0/16:0); enzyme: Cld1p (N1P9W4)
5. PA(10:0/16:1(11Z)) + Hydrogen Ion + Cytidine triphosphate => Pyrophosphate + CDP-DG(10:0/16:1(11Z)); enzyme: Phosphatidate cytidylyltransferase (CDS1), Phosphatidate cytidylyltransferase, mitochondrial (TAM41)
6. CDP-DG(10:0/16:1(11Z)) + Glycerol 3-phosphate => PGP(16:0/16:0) + Hydrogen Ion + Cytidine monophosphate; enzyme: CDP-diacylglycerol--glycerol-3-phosphate 3-phosphatidyltransferase (PGS1)
7. 2-MLCL(16:0/16:0/16:0/0:0) => CL(10:0/16:1(11Z)/22:1(9Z)/22:1(11Z)); enzyme: Taz1p (N1NWI7)

Proteins:
Probable 1-acyl-sn-glycerol-3-phosphate acyltransferase (SLC1, YDL052C, P33333); Glycerol-3-phosphate O-acyltransferase 1 (GPT1, YBL011W, P32784); Glycerol-3-phosphate O-acyltransferase 2 (GPT2, YKR067W, P36148); Lysophospholipid acyltransferase (ALE1, YOR175C, Q08548); CDP-diacylglycerol--glycerol-3-phosphate 3-phosphatidyltransferase (PGS1, YCL004W, P25578); Phosphatidate cytidylyltransferase (CDS1, YBR029C, P38221); Cardiolipin synthase (CRD1, YDL142C, Q07560); Lipase 5 (TGL5, YOR081C, Q12043); Lipase 4 (TGL4, YKR089C, P36165); Phosphatidylglycerophosphatase GEP4, mitochondrial (GEP4, YHR100C, P38812); Taz1p (N1NWI7); Cld1p (N1P9W4); Mitochondrial distribution and morphology protein 35 (MDM35, YKL053C-A, O60200); Mitochondrial distribution and morphology protein 10 (MDM10, YAL010C, P18409); Maintenance of mitochondrial morphology protein 1 (MMM1, YLL006W, P41800); Mitochondrial distribution and morphology protein 34 (MDM34, YGL219C, P53083); Phosphatidate cytidylyltransferase, mitochondrial (TAM41, YGR046W, P53230); Protein UPS1, mitochondrial (UPS1, YLR193C, Q05776); Lysophosphatidic acid:oleoyl-CoA acyltransferase 1 (LOA1, YPR139C, Q06508); Mitochondrial distribution and morphology protein 12 (MDM12, YOL009C, Q92328)

Metabolites:
Coenzyme A; Glycerol 3-phosphate; Pyrophosphate; LPA(16:0/0:0); Cytidine triphosphate; Palmityl-CoA; Dihydroxyacetone phosphate; Cytidine monophosphate; NADPH; NADP; hexadec-2-enoyl-CoA; palmitoyl-CoA; hydron; water; phosphate; PA(16:0/16:1(9Z)); CL(10:0/16:1(11Z)/22:1(9Z)/22:1(11Z)); 1-MLCL(0:0/16:0/16:0/16:0); 2-MLCL(16:0/16:0/16:0/0:0); CDP-DG(10:0/16:1(11Z)); CDP-DG(16:0/16:0); PA(10:0/16:1(11Z)); PGP(16:0/16:0); PG(16:0/16:0); Glycerone phosphate